Fatty acid oxidation in Staphylococcus aureus M0330
Subsystem of AGORA2 Staphylococcus aureus M0330, a genome-scale metabolic model of Staphylococcus aureus M0330, version 2.01. It holds 9 reactions and 8 genes.

1. acetyl-CoA C-acyltransferase (butanoyl-CoA) (r) (ACACT2r), EC 2.3.1.16
   Acetyl-CoA + Butanoyl-CoA <-> 3-Oxohexanoyl-CoA + Coenzyme A  (cytosol)
   Genes: (SYM_RS08935 or SYM_RS08340 or SYM_RS09995) or (SYM_RS08935 or SYM_RS09995)

2. acetyl-CoA C-acyltransferase (hexanoyl-CoA) (r) (ACACT3r), EC 2.3.1.16
   Acetyl-CoA + Hexanoyl-CoA (n-C6:0CoA) <-> 3-Oxooctanoyl-CoA + Coenzyme A  (cytosol)
   Genes: SYM_RS08340 or SYM_RS08935 or SYM_RS09995

3. acetyl-CoA C-acyltransferase (octanoyl-CoA) (r) (ACACT4r), EC 2.3.1.16
   Acetyl-CoA + Octanoyl-CoA (n-C8:0CoA) <-> 3-Oxodecanoyl-CoA + Coenzyme A  (cytosol)
   Genes: SYM_RS09995 or SYM_RS08935 or SYM_RS08340

4. acetyl-CoA C-acyltransferase (decanoyl-CoA) (r) (ACACT5r), EC 2.3.1.16
   Acetyl-CoA + Decanoyl-CoA (n-C10:0CoA) <-> 3-Oxododecanoyl-CoA + Coenzyme A  (cytosol)
   Genes: SYM_RS08935 or SYM_RS08340 or SYM_RS09995

5. acetyl-CoA C-acyltransferase (dodecanoyl-CoA) (r) (ACACT6r), EC 2.3.1.16
   Acetyl-CoA + Dodecanoyl-CoA (n-C12:0CoA) <-> 3-Oxotetradecanoyl-CoA + Coenzyme A  (cytosol)
   Genes: SYM_RS09995 or SYM_RS08340 or SYM_RS08935

6. acetyl-CoA C-acyltransferase (tetradecanoyl-CoA) (r) (ACACT7r), EC 2.3.1.16
   Acetyl-CoA + Tetradecanoyl-CoA (n-C14:0CoA) <-> 3-oxopalmitoyl-CoA(4-) + Coenzyme A  (cytosol)
   Genes: SYM_RS08340 or SYM_RS08935 or SYM_RS09995

7. Acetyl Coenzyme A Carboxylase (ACCOAC), EC 6.4.1.2
   Acetyl-CoA + ATP + Bicarbonate -> ADP + proton + Malonyl-CoA + hydrogenphosphate  (cytosol)
   Genes: SYM_RS14960 or SYM_RS14965

8. Malonyl Coenzyme A-Acp Transacylase (MCOATA), EC 2.3.1.85
   acyl carrier protein + Malonyl-CoA <-> Coenzyme A + Malonyl-[acyl-carrier protein]  (cytosol)
   Genes: SYM_RS13110

9. Acetyl Coenzyme A Acp Transacylase (ACOATA), EC 2.3.1.38
   acyl carrier protein + Acetyl-CoA <-> Acetyl-ACP + Coenzyme A  (cytosol)
   Genes: SYM_RS11895 and SYM_RS11890

Genes: SYM_RS08935, SYM_RS08340, SYM_RS09995, SYM_RS14960, SYM_RS14965, SYM_RS11895, SYM_RS11890, SYM_RS13110